One subsystem of SRR9220769.asm1 (Gibbons-Lab/2021_microbiome_course_data), a genome-scale metabolic model of an organism or community that the file does not name: 5 reactions and 2 genes.
The model file names no subsystems; reactions are grouped by the subsystem or pathway that their identifiers have in BiGG, VMH, KEGG or MetaCyc, so a group may be only a fragment of its pathway.

1. Adenosylcobinamide-phosphate synthase, EC 6.3.1.10
   Adenosyl-cobyric acid + 1-Aminopropan-2-ol + ATP => Adenosyl cobinamide + ADP + H+ + Phosphate  (cytosol)

2. Hydroxymethylpyrimidine kinase (CTP)
   4-Amino-5-hydroxymethyl-2-methylpyrimidine + CTP => 4-Amino-2-methyl-5-phosphomethylpyrimidine + CDP + H+  (cytosol)
   Genes: k141_39_8

3. Hydroxymethylpyrimidine kinase (UTP)
   4-Amino-5-hydroxymethyl-2-methylpyrimidine + UTP => 4-Amino-2-methyl-5-phosphomethylpyrimidine + H+ + UDP  (cytosol)
   Genes: k141_39_8

4. Hydroxymethylpyrimidine kinase (GTP)
   4-Amino-5-hydroxymethyl-2-methylpyrimidine + GTP => 4-Amino-2-methyl-5-phosphomethylpyrimidine + GDP + H+  (cytosol)
   Genes: k141_39_8

5. Phosphopantothenate-cysteine ligase, EC 6.3.2.5
   D-4'-Phosphopantothenate + CTP + L-Cysteine => N-((R)-4-Phosphopantothenoyl)-L-cysteine + CDP + H+ + Phosphate  (cytosol)
   Genes: k141_23_329

Genes: k141_39_8, k141_23_329

Subsystem: Vitamins and Cofactor Biosynthesis